KBase model GCF_000511385.1: Pentose and glucuronate interconversions
Organism: Phaeobacter gallaeciensis DSM 26640
4 reactions and 5 genes.
The model file names no subsystems; reactions are grouped by the subsystem or pathway that their identifiers have in BiGG, VMH, KEGG or MetaCyc, so a group may be only a fragment of its pathway.

1. D-xylose aldose-ketose-isomerase, EC 5.3.1.5
   Xylose ⇌ D-Lyxulose  (cytosol)
   Genes: xylA [GAL_RS09765]

2. ATP:D-xylulose 5-phosphotransferase, EC 2.7.1.17
   ATP + D-Lyxulose ⇌ ADP + H+ + D-Xylulose5-phosphate  (cytosol)
   Genes: xylB [GAL_RS09760]

3. UTP:alpha-D-glucose-1-phosphate uridylyltransferase, EC 2.7.7.9
   UTP + Glucose-1-phosphate ⇌ PPi + UDP-glucose  (cytosol)
   Genes: galU [GAL_RS17190]

4. 2,5-dioxopentanoate:NADP+ 5-oxidoreductase, EC 1.2.1.26, 1.2.1.3
   H2O + NADP + 2,5-Dioxopentanoate → NADPH + 2-Oxoglutarate + 2 H+  (cytosol)
   Genes: GAL_RS14640 or GAL_RS20205

Genes: xylB, xylA, galU, GAL_RS14640, GAL_RS20205